GCA_013393365.1 (dienerlab/2026_strain_course): coenzyme A biosynthesis I (prokaryotic)
Organism: an organism or community that the file does not name
3 reactions and 1 gene.

1. (R)-4'-Phosphopantothenate:L-cysteine ligase, EC 6.3.2.5
   CTP + L-Cysteine + 4-phosphopantothenate -> PPi + 2 H+ + CMP + (R)-4'-Phosphopantothenoyl-L-cysteine  (cytosol)
   Genes: AP022321_1_971
   KEGG R04231; MetaNetX MNXR103119

2. N-[(R)-4'-Phosphopantothenoyl]-L-cysteine carboxy-lyase, EC 4.1.1.36
   H+ + (R)-4'-Phosphopantothenoyl-L-cysteine -> CO2 + Phosphopantetheine  (cytosol)
   Genes: AP022321_1_971
   KEGG R03269; MetaNetX MNXR103098

3. (R)-4'-Phosphopantothenate:L-cysteine ligase, EC 6.3.2.5
   ATP + L-Cysteine + 4-phosphopantothenate -> PPi + 2 H+ + AMP + (R)-4'-Phosphopantothenoyl-L-cysteine  (cytosol)
   Genes: AP022321_1_971
   KEGG R04230; MetaNetX MNXR103120